Nostoc-punctiforme (paromita98/RECONSTRUCTION-OF-GENOME-SCALE-METABOLIC-MODEL): NAD salvage pathway III (to nicotinamide riboside)
Organism: Nostoc punctiforme
17 reactions and 1 gene.

1. NAD+ phosphohydrolase (rxn00076_c0), EC 3.6.1.9, 3.6.1.19
   H2O + NAD -> 2 H+ + AMP + Nicotinamide ribonucleotide  (cytosol)
   KEGG R00103; MetaNetX MNXR101861

2. Nicotinamide ribonucleotide phosphohydrolase (rxn01670_c0), EC 3.1.3.5
   H2O + Nicotinamide ribonucleotide -> Phosphate + N-Ribosylnicotinamide  (cytosol)
   Genes: NC_010628_1_1111771_1112565
   KEGG R02323; MetaNetX MNXR101970

3. Adenosine 5'-monophosphate phosphohydrolase (rxn00132_c0), EC 3.1.3.5
   H2O + AMP -> Phosphate + Adenosine  (cytosol)
   Genes: NC_010628_1_1111771_1112565
   KEGG R00183; MetaNetX MNXR102037

4. Cytidine-5'-monophosphate phosphohydrolase (rxn00363_c0), EC 3.1.3.5
   H2O + CMP -> Phosphate + Cytidine  (cytosol)
   Genes: NC_010628_1_1111771_1112565
   KEGG R00511; MetaNetX MNXR102034

5. Uridine 5'-monophosphate phosphohydrolase (rxn00708_c0), EC 3.1.3.5
   H2O + UMP -> Phosphate + Uridine  (cytosol)
   Genes: NC_010628_1_1111771_1112565
   KEGG R00963; MetaNetX MNXR102032

6. Inosine 5'-monophosphate phosphohydrolase (rxn00831_c0), EC 3.1.3.5
   H2O + IMP -> Phosphate + Inosine  (cytosol)
   Genes: NC_010628_1_1111771_1112565
   KEGG R01126; MetaNetX MNXR102030

7. Guanosine 5'-monophosphate phosphohydrolase (rxn00913_c0), EC 3.1.3.5
   H2O + GMP -> Phosphate + Guanosine  (cytosol)
   Genes: NC_010628_1_1111771_1112565
   KEGG R01227; MetaNetX MNXR100381

8. Thymidylate 5'-phosphohydrolase (rxn01145_c0), EC 3.1.3.5
   H2O + dTMP -> Phosphate + Thymidine  (cytosol)
   Genes: NC_010628_1_1111771_1112565
   KEGG R01569; MetaNetX MNXR102035

9. 2'-Deoxycytidine 5'-monophosphate phosphohydrolase (rxn01218_c0), EC 3.1.3.5
   H2O + dCMP -> Phosphate + Deoxycytidine  (cytosol)
   Genes: NC_010628_1_1111771_1112565
   KEGG R01664; MetaNetX MNXR102033

10. 2'-Deoxyguanosine 5'-monophosphate phosphohydrolase (rxn01445_c0), EC 3.1.3.5
   H2O + dGMP -> Phosphate + Deoxyguanosine  (cytosol)
   Genes: NC_010628_1_1111771_1112565
   KEGG R01968; MetaNetX MNXR102038

11. 2'-Deoxyadenosine 5'-monophosphate phosphohydrolase (rxn01507_c0), EC 3.1.3.5
   H2O + dAMP -> Phosphate + Deoxyadenosine  (cytosol)
   Genes: NC_010628_1_1111771_1112565
   KEGG R02088; MetaNetX MNXR102036

12. 2'-Deoxyuridine 5'-monophosphate phosphohydrolase (rxn01521_c0), EC 3.1.3.5
   H2O + dUMP -> Phosphate + Deoxyuridine  (cytosol)
   Genes: NC_010628_1_1111771_1112565
   KEGG R02102; MetaNetX MNXR102028

13. Xanthosine 5'-phosphate phosphohydrolase (rxn01961_c0), EC 3.1.3.5
   H2O + XMP -> Phosphate + Xanthosine  (cytosol)
   Genes: NC_010628_1_1111771_1112565
   KEGG R02719; MetaNetX MNXR102029

14. Deamino-NAD+ nucleotidohydrolase (rxn02154_c0), EC 3.6.1.9, 3.6.1.19
   H2O + Deamido-NAD -> 2 H+ + AMP + Nicotinate ribonucleotide  (cytosol)
   KEGG R03004; MetaNetX MNXR97624

15. Nicotinate D-ribonucleotide phosphohydrolase (rxn02400_c0), EC 3.1.3.5
   H2O + Nicotinate ribonucleotide -> Phosphate + Nicotinate D-ribonucleoside  (cytosol)
   Genes: NC_010628_1_1111771_1112565
   KEGG R03346; MetaNetX MNXR102027

16. 5'-ribonucleotide phosphohydrolase (rxn05050_c0), EC 3.1.3.5
   H2O + 5'-Ribonucleotide -> Phosphate + H+ + Ribonucleoside  (cytosol)
   Genes: NC_010628_1_1111771_1112565
   KEGG R07297; MetaNetX MNXR110972

17. 5'-nucleotidase (dIMP) (rxn09010_c0), EC 3.1.3.5
   H2O + dIMP -> Phosphate + Deoxyinosine  (cytosol)
   Genes: NC_010628_1_1111771_1112565